A KEGG organism pathway
Organism: Mycoplasmoides pneumoniae M129-B7 (Prokaryotes > Bacteria > Mycoplasmatota > Mycoplasmoides)
Derived from the reference map by orthology, which does not show that the pathway is active here.

Reactions
Carbamoyl phosphate => L-Citrulline. Carbamoyl phosphate + L-Ornithine <=> Orthophosphate + L-Citrulline (R01398, EC 2.1.3.3). Catalysed by ornithine carbamoyltransferase: C985_01020.
Ammonia <=> Carbamoyl phosphate. ATP + Ammonia + HCO3- <=> ADP + Carbamoyl phosphate + H2O (R00150, EC 2.7.2.2). Catalysed by carbamate kinase: C985_0312.
L-Arginine <=> L-Citrulline. L-Arginine + H2O <=> L-Citrulline + Ammonia (R00552, EC 3.5.3.6). Catalysed by arginine deiminase: C985_01010, C985_0571.

Name of this pathway: Arginine biosynthesis - Mycoplasmoides pneumoniae M129-B7
KEGG pathway mpb00220
Class: Metabolism > Amino acid metabolism
